A KEGG organism pathway
Organism: Bremerella volcania (Prokaryotes > Bacteria > Planctomycetota > Bremerella)
Projected from a reference pathway through KEGG orthologs, so not all of it need apply to this organism.

## Reaction sequence 1
(1) Sulfate => Adenylyl sulfate. ATP + Sulfate <=> Diphosphate + Adenylyl sulfate (R00529, EC 2.7.7.4). Catalysed by bifunctional enzyme CysN/CysC: cysN (Pan97_07160), cysNC (Pan97_30300); sulfate adenylyltransferase subunit 2: cysD_1 (Pan97_07150), cysD_2 (Pan97_30310).
(2) Adenylyl sulfate => 3'-Phosphoadenylyl sulfate. ATP + Adenylyl sulfate <=> ADP + 3'-Phosphoadenylyl sulfate (R00509, EC 2.7.1.25). Catalysed by adenylylsulfate kinase: cysC (Pan97_08460); bifunctional enzyme CysN/CysC: cysN, cysNC.
(3) 3'-Phosphoadenylyl sulfate => Sulfite. Thioredoxin + 3'-Phosphoadenylyl sulfate <=> Thioredoxin disulfide + Sulfite + Adenosine 3',5'-bisphosphate (R02021, EC 1.8.4.8). Catalysed by phosphoadenosine phosphosulfate reductase: cysH (Pan97_37300).
(4) Sulfite => Hydrogen sulfide. Hydrogen sulfide + 6 Oxidized ferredoxin + 3 H2O <=> Sulfite + 6 Reduced ferredoxin + 6 H+ (R00859, EC 1.8.7.1). Catalysed by sulfite reductase (ferredoxin): sir (Pan97_18590).

## Further reactions
Thiosulfate => Tetrathionate. 2 Thiosulfate + 2 Ferricytochrome c <=> Tetrathionate + 2 Ferrocytochrome c (R00029, EC 1.8.2.2). Catalysed by thiosulfate dehydrogenase: Pan97_05140.
Hydrogen sulfide => L-Cysteine. O-Acetyl-L-serine + Hydrogen sulfide <=> L-Cysteine + Acetate (R00897, EC 2.5.1.47). Catalysed by cysteine synthase: cysK1 (Pan97_02510), cysK (Pan97_26470).

Name of this pathway: Sulfur cycle - Bremerella volcania
KEGG pathway bvo01320
Class: Pathway map

Sulfur is one of the six most common chemical elements CHNOPS that constitute living organisms. This map shows a biogeochemical cycle of sulfur compounds and how different microorganisms are responsible for chemical transformations under different environments including atmospheric, hydrospheric and lithospheric environments. Details of chemical reactions and responsible enzymes are shown in map00920 for Sulfur metabolism. Here chemical transformations are represented by KEGG modules, including sulfur reduction from elemental sulfur to hydrogen sulfide by sulfur-reducing bacteria and archaea, sulfide oxidation from hydrogen sulfide to elemental sulfur by sulfur-oxidizing phototrophs, sulfur oxidataion from thiosulfate to sulfate by sulfur-oxidizing chemotrophs, dissimilatory sulfate reduction by sulfate-reducing bacteria and archaea, and assimilatory sulfate reduction by both prokaryotes and eukaryotes excluding animals.

## Modules complete in this genome
Cysteine biosynthesis, serine => cysteine (M00021)
Assimilatory sulfate reduction, sulfate => H2S (M00176)
